Yersinia_pestis_CO92_SEED_model (yw595/SEED): Mannose Metabolism
Organism: Yersinia pestis CO92
3 reactions and 4 genes.

1. D-Mannose-6-phosphate ketol-isomerase, EC 5.3.1.8
   D-mannose-6-phosphate ⇌ D-fructose-6-phosphate  (cytosol)
   Genes: peg.2316

2. D-Mannose 6-phosphate 1,6-phosphomutase, EC 5.4.2.8
   D-mannose-6-phosphate ⇌ D-Mannose1-phosphate  (cytosol)
   Genes: (peg.2529) or (peg.3100)

3. GDP:D-mannose-1-phosphate guanylyltransferase, EC 2.7.7.22
   GDP + D-Mannose1-phosphate ⇌ Phosphate + H+ + GDP-mannose  (cytosol)
   Genes: peg.3102